One subsystem of AGORA2 Rhodococcus rhodochrous ATCC 17895, a genome-scale metabolic model of Rhodococcus rhodochrous ATCC 17895, version 2.01: 16 reactions and 24 genes.

- L-aspartate + ATP -> 4-Phospho-L-aspartate + ADP in the cytosol. aspartate kinase, irreversible, encoded by L299_RS0125145.
- L-Aspartate 4-semialdehyde + NADP+ + phosphate <-> 4-Phospho-L-aspartate + H+ + NADPH in the cytosol. aspartate-semialdehyde dehydrogenase (EC 1.2.1.11), encoded by L299_RS0125150.
- L-homoserine + NAD+ <-> L-Aspartate 4-semialdehyde + H+ + NADH in the cytosol. homoserine dehydrogenase (NADH) (EC 1.1.1.3), encoded by L299_RS0118145.
- L-homoserine + NADP+ <-> L-Aspartate 4-semialdehyde + H+ + NADPH in the cytosol. homoserine dehydrogenase (NADPH) (EC 1.1.1.3), encoded by L299_RS0118145.
- ATP + L-homoserine -> ADP + H+ + O-phosphonato-L-homoserine(2-) in the cytosol. homoserine kinase (EC 2.7.1.39), encoded by L299_RS0118155.
- H2O + O-phosphonato-L-homoserine(2-) -> phosphate + L-threonine in the cytosol. Threonine Synthase (EC 4.2.3.1), encoded by L299_RS0118150.
- L-threonine <-> Acetaldehyde + Glycine in the cytosol. Threonine Aldolase (EC 4.1.2.5), encoded by L299_RS0116370.
- Glycine + H+ + Lipoylprotein -> S-Aminomethyldihydrolipoylprotein + CO2 in the cytosol. glycine-cleavage complex (EC 1.4.4.2), encoded by L299_RS0102055.
- S-Aminomethyldihydrolipoylprotein + 5,6,7,8-Tetrahydrofolate -> Dihydrolipolprotein + 5,10-Methylenetetrahydrofolate + Ammonium in the cytosol. glycine cleavage complex (EC 2.1.2.10), encoded by L299_RS0126075 and L299_RS0102030.
- Dihydrolipolprotein + NAD+ -> H+ + Lipoylprotein + NADH in the cytosol. glycine-cleavage complex (EC 1.8.1.4), encoded by (L299_RS0121595 or L299_RS0112030) or (L299_RS0102055 and L299_RS0102030) or (L299_RS0102030 and unknown genes.
- L-serine + 5,6,7,8-Tetrahydrofolate <-> Glycine + H2O + 5,10-Methylenetetrahydrofolate in the cytosol. Glycine Hydroxymethyltransferase, Reversible (EC 2.1.2.1), encoded by L299_RS0106340 or L299_RS0118185.
- Acetyl-CoA + Glycine <-> L-2-amino-3-oxobutanoic acid + CoA in the cytosol. glycine C-acetyltransferase (EC 2.3.1.29), encoded by L299_RS0109300.
- L-threonine -> 2-Oxobutanoate + Ammonium in the cytosol. L-Threonine Deaminase (EC 4.3.1.19), encoded by L299_RS0106405 or L299_RS0125640.
- 3-Phospho-D-glycerate + NAD+ <-> 3-phosphonatooxypyruvate(3-) + H+ + NADH in the cytosol. 3-Phospho-D-glycerateNAD+ 2-oxidoreductase (EC 1.1.1.95), encoded by L299_RS0128145 or L299_RS0119230 or L299_RS0107650.
- 3-phosphonatooxypyruvate(3-) + L-glutamate -> 2-Oxoglutarate + O-Phospho-L-serine in the cytosol. Phosphoserine Transaminase (EC 2.6.1.52), encoded by L299_RS0103960.
- H2O + O-Phospho-L-serine -> phosphate + L-serine in the cytosol. Phosphoserine Phosphatase (L-Serine) (EC 3.1.3.3), encoded by L299_RS0107870 or L299_RS0117135 or L299_RS0124735 or L299_RS0124785.

Genes: L299_RS0125150, L299_RS0125145, L299_RS0102055, L299_RS0126075, L299_RS0102030, L299_RS0121595, L299_RS0112030, L299_RS0106340, L299_RS0118185, L299_RS0109300, L299_RS0118145, L299_RS0118155, L299_RS0128145, L299_RS0119230, L299_RS0107650, L299_RS0103960, L299_RS0107870, L299_RS0117135, L299_RS0124735, L299_RS0124785, L299_RS0116370, L299_RS0106405, L299_RS0125640, L299_RS0118150

Subsystem: Glycine, serine, alanine, and threonine metabolism